Valine, leucine and isoleucine degradation - Chlamydia trachomatis F/SW4
KEGG pathway cfs00280
Organism: Chlamydia trachomatis F/SW4 (Prokaryotes > Bacteria > Chlamydiota > Chlamydia)
Projected from a reference pathway through KEGG orthologs, so not all of it need apply to this organism.
Class: Metabolism > Amino acid metabolism

## Reactions
- 4-Methyl-2-oxopentanoate + Thiamin diphosphate => 3-Methyl-1-hydroxybutyl-ThPP. 4-Methyl-2-oxopentanoate + Thiamin diphosphate <=> 3-Methyl-1-hydroxybutyl-ThPP + CO2 (R07601, EC 1.2.4.4). Catalysed by 2-oxoisovalerate dehydrogenase E1 component: FSW4_3451.
- 3-Methyl-1-hydroxybutyl-ThPP + Enzyme N6-(lipoyl)lysine <=> [Dihydrolipoyllysine-residue (2-methylpropanoyl)transferase] S-(3-methylbutanoyl)dihydrolipoyllysine + Thiamin diphosphate (R07602, EC 1.2.4.4). Catalysed by 2-oxoisovalerate dehydrogenase E1 component: FSW4_3451.
- Enzyme N6-(dihydrolipoyl)lysine => Enzyme N6-(lipoyl)lysine. Enzyme N6-(dihydrolipoyl)lysine + NAD+ <=> Enzyme N6-(lipoyl)lysine + NADH + H+ (R07618, EC 1.8.1.4). Catalysed by dihydrolipoyl dehydrogenase: lpdA (FSW4_5671).
- L-Leucine <=> 4-Methyl-2-oxopentanoate. L-Leucine + H2O + NAD+ <=> 4-Methyl-2-oxopentanoate + Ammonia + NADH + H+ (R01088, EC 1.4.1.9). Catalysed by leucine dehydrogenase: ldh (FSW4_7851).
- 3-Methyl-2-oxobutanoic acid + Thiamin diphosphate => 2-Methyl-1-hydroxypropyl-ThPP. 3-Methyl-2-oxobutanoic acid + Thiamin diphosphate <=> 2-Methyl-1-hydroxypropyl-ThPP + CO2 (R07599, EC 1.2.4.4). Catalysed by 2-oxoisovalerate dehydrogenase E1 component: FSW4_3451.
- 2-Methyl-1-hydroxypropyl-ThPP + Enzyme N6-(lipoyl)lysine <=> [Dihydrolipoyllysine-residue (2-methylpropanoyl)transferase] S-(2-methylpropanoyl)dihydrolipoyllysine + Thiamin diphosphate (R07600, EC 1.2.4.4). Catalysed by 2-oxoisovalerate dehydrogenase E1 component: FSW4_3451.
- (S)-3-Methyl-2-oxopentanoic acid + Thiamin diphosphate => 2-Methyl-1-hydroxybutyl-ThPP. (S)-3-Methyl-2-oxopentanoic acid + Thiamin diphosphate <=> 2-Methyl-1-hydroxybutyl-ThPP + CO2 (R07603, EC 1.2.4.4). Catalysed by 2-oxoisovalerate dehydrogenase E1 component: FSW4_3451.
- Enzyme N6-(lipoyl)lysine + 2-Methyl-1-hydroxybutyl-ThPP => [Dihydrolipoyllysine-residue (2-methylpropanoyl)transferase] S-(2-methylbutanoyl)dihydrolipoyllysine + Thiamin diphosphate. 2-Methyl-1-hydroxybutyl-ThPP + Enzyme N6-(lipoyl)lysine <=> [Dihydrolipoyllysine-residue (2-methylpropanoyl)transferase] S-(2-methylbutanoyl)dihydrolipoyllysine + Thiamin diphosphate (R07604, EC 1.2.4.4). Catalysed by 2-oxoisovalerate dehydrogenase E1 component: FSW4_3451.
- L-Valine <=> 3-Methyl-2-oxobutanoic acid. L-Valine + H2O + NAD+ <=> 3-Methyl-2-oxobutanoic acid + Ammonia + NADH + H+ (R01434, EC 1.4.1.9). Catalysed by leucine dehydrogenase: ldh.
